# Phosphotransferase system (PTS) - Pseudomonas sp. AN-1
KEGG pathway psao02060
Organism: Pseudomonas sp. AN-1 (Prokaryotes > Bacteria > other Gammaproteobacteria > Pseudomonas)
The steps and any description are KEGG's general ones. This genome's genes are matched to them by orthology.
Only part of this genome's gene assignments is listed here.
Class: Environmental Information Processing > Membrane transport

## Interactions and regulation (reference wiring, genes placed by orthology)
Key: -> activation, -| inhibition, => induced expression, =| repressed expression, --- binding, -+- dissociation, ..> indirect effect, -/- lost interaction, ... state change.
Nitrogen is linked to ptsN (relation type not given)

## Genes
ptsN (SK095_19370): nitrogen PTS system EIIA component [K02806; EC 2.7.1.-]
ptsP (SK095_17180): (GenBank) phosphoenolpyruvate--protein phosphotransferase [K08484; EC 2.7.3.9]
